Cardiolipin Biosynthesis CL(13:0/14:0/i-14:0/25:0) (SMP0666423)

Organism: Rattus norvegicus
Category: Metabolite Pathway / Metabolic
Propagated by homology from SMP0225735

Summary
Cardiolipin (CL) is an important component of the inner mitochondrial membrane where it constitutes about 20% of the total lipid composition. It is essential for the optimal function of numerous enzymes that are involved in mitochondrial energy metabolism (Wikipedia). Cardiolipin biosynthesis occurs mainly in the mitochondria, but there also exists an alternative synthesis route for CDP-diacylglycerol that takes place in the endoplasmic reticulum. This second route may supplement this pathway. All membrane-localized enzymes are coloured dark green in the image. First, dihydroxyacetone phosphate (or glycerone phosphate) from glycolysis is used by the cytosolic enzyme glycerol-3-phosphate dehydrogenase [NAD(+)] to synthesize sn-glycerol 3-phosphate. Second, the mitochondrial outer membrane enzyme glycerol-3-phosphate acyltransferase esterifies an acyl-group to the sn-1 position of sn-glycerol 3-phosphate to form 1-acyl-sn-glycerol 3-phosphate (lysophosphatidic acid or LPA). Third, the enzyme 1-acyl-sn-glycerol-3-phosphate acyltransferase converts LPA into phosphatidic acid (PA or 1,2-diacyl-sn-glycerol 3-phosphate) by esterifying an acyl-group to the sn-2 position of the glycerol backbone. PA is then transferred to the inner mitochondrial membrane to continue cardiolipin synthesis. Fourth, magnesium-dependent phosphatidate cytidylyltransferase catalyzes the conversion of PA into CDP-diacylglycerol. Fifth, CDP-diacylglycerol--glycerol-3-phosphate 3-phosphatidyltransferase synthesizes phosphatidylglycerophosphate (PGP). Sixth, phosphatidylglycerophosphatase and protein-tyrosine phosphatase dephosphorylates PGP to form phosphatidylglycerol (PG). Last, cardiolipin synthase catalyzes the synthesis of cardiolipin by transferring a phosphatidyl group from a second CDP-diacylglycerol to PG. It requires a divalent metal cation cofactor.

References
PMID 15057822, PMID 22673903, PMID 15489334, PMID 15632090